Path2Models BMID000000140389: Pantothenate and CoA biosynthesis
Organism: Brucella suis VBI22
24 reactions and 29 genes.
The model assigns no subsystems; reactions are grouped by the KEGG pathway of their KEGG reaction, so a group may be only a fragment of its pathway. Arrows are two-way because the pipeline did not curate directions.

reaction | equation | compartment | EC | gene rule | PMID
pyruvate:pyruvate acetaldehydetransferase (decarboxylating) | H(+) + 2 pyruvate <=> CO(2) + 2-acetyllactate | intracellular | 2.2.1.6, 4.1.3.18 | BSVBI22_A1382 or BSVBI22_A1383 or BSVBI22_B0936 or MetaCyc_GJTI_1408_MONOMER or MetaCyc_GJTI_1409_MONOMER | -
2,3-Dihydroxy-3-methylbutanoate:NADP+ oxidoreductase (isomerizing) | H(+) + 2-acetyllactate + NADPH <=> NADP(+) + 2,3-dihydroxy-3-methylbutanoate | intracellular | 1.1.1.86 | BSVBI22_A1374 or MetaCyc_GJTI_1400_MONOMER | -
2,3-Dihydroxy-3-methylbutanoate hydro-lyase | 2,3-dihydroxy-3-methylbutanoate <=> H2O + 3-methyl-2-oxobutanoate | intracellular | 4.2.1.9 | BSVBI22_A0099 or BSVBI22_B0931 or MetaCyc_GJTI_3167_MONOMER or MetaCyc_GJTI_100_MONOMER | -
5,10-Methylenetetrahydrofolate:3-methyl-2-oxobutanoate hydroxymethyltransferase | (6R)-5,10-methylenetetrahydrofolate + H2O + 3-methyl-2-oxobutanoate <=> (6S)-5,6,7,8-tetrahydrofolate + 2-dehydropantoate | intracellular | 2.1.2.11 | BSVBI22_A0331 or MetaCyc_GJTI_336_MONOMER | -
(R)-Pantoate:NADP+ 2-oxidoreductase | H(+) + NADPH + 2-dehydropantoate <=> NADP(+) + (R)-pantoate | intracellular | 1.1.1.169 | - | -
5,6-Dihydrouracil:NADP+ oxidoreductase | H(+) + uracil + NADPH <=> NADP(+) + 5,6-dihydrouracil | intracellular | 1.3.1.1, 1.3.1.2 | MetaCyc_GJTI_288_MONOMER | -
5,6-Dihydrouracil amidohydrolase | H2O + 5,6-dihydrouracil <=> H(+) + N-carbamoyl-beta-alaninate | intracellular | 3.5.2.2 | BSVBI22_A0279 or MetaCyc_GJTI_2907_MONOMER | -
N-Carbamoyl-beta-alanine amidohydrolase | 2 H(+) + H2O + N-carbamoyl-beta-alaninate <=> CO(2) + beta-alanine zwitterion + NH4(+) | intracellular | 3.5.1.6 | - | -
(R)-Pantoate:beta-alanine ligase (AMP-forming) | H(+) + diphosphate(3-) + AMP + (R)-pantothenate <=> beta-alanine zwitterion + ATP + (R)-pantoate | intracellular | 6.3.2.1 | BSVBI22_A0330 or MetaCyc_GJTI_335_MONOMER | -
Pantothenate amidohydrolase | H2O + (R)-pantothenate <=> beta-alanine zwitterion + (R)-pantoate | intracellular | 3.5.1.22 | BSVBI22_A0330 | -
(R)-4-phosphopantoate:beta-alanine ligase (AMP-forming) | H(+) + diphosphate(3-) + AMP + (R)-4'-phosphopantothenate <=> beta-alanine zwitterion + (R)-4-phosphonatopantoate + ATP | intracellular | 6.3.2.36 | MetaCyc_GJTI_3293_MONOMER | -
N-[(R)-4'-Phosphopantothenoyl]-L-cysteine carboxy-lyase | H(+) + N-[(R)-4-phosphonatopantothenoyl]-L-cysteinate <=> CO(2) + D-pantetheine 4'-phosphate | intracellular | 4.1.1.36 | BSVBI22_B1055 or MetaCyc_GJTI_3293_MONOMER | -
ATP:pantothenate 4'-phosphotransferase | H(+) + D-pantetheine 4'-phosphate + ADP <=> pantetheine + ATP | intracellular | 2.7.1.33, 2.7.1.34 | BSVBI22_A2083 | -
ATP:pantetheine-4'-phosphate adenylyltransferase | H(+) + ATP + D-pantetheine 4'-phosphate <=> diphosphate(3-) + 3'-dephospho-CoA(2-) | intracellular | 2.7.7.3 | BSVBI22_A1091 or MetaCyc_GJTI_1111_MONOMER | -
ATP:dephospho-CoA 3'-phosphotransferase | H(+) + CoA + ADP <=> ATP + 3'-dephospho-CoA(2-) | intracellular | 2.7.1.24 | BSVBI22_A2066 or MetaCyc_GJTI_2113_MONOMER | -
Dephospho-CoA nucleotidohydrolase | H2O + 3'-dephospho-CoA(2-) <=> 2 H(+) + AMP + D-pantetheine 4'-phosphate | intracellular | 3.6.1.9 | BSVBI22_A1091 | -
[Acyl-carrier-protein] 4'-pantetheine-phosphohydrolase | H2O + holo-[acyl-carrier protein] <=> apo-[acyl-carrier protein] + D-pantetheine 4'-phosphate | intracellular | 3.1.4.14 | - | -
CoA:apo-[acyl-carrier-protein] pantetheinephosphotransferase | CoA + apo-[acyl-carrier protein] <=> adenosine 3',5'-bisphosphate + holo-[acyl-carrier protein] | intracellular | 2.7.8.-, 2.7.8.7 | BSVBI22_A0655 or MetaCyc_GJTI_662_MONOMER | -
(R)-4'-Phosphopantothenate:L-cysteine ligase | H(+) + diphosphate(3-) + AMP + N-[(R)-4-phosphonatopantothenoyl]-L-cysteinate <=> ATP + (R)-4'-phosphopantothenate + L-cysteine zwitterion | intracellular | 6.3.2.5 | BSVBI22_B1055 | -
(R)-4'-Phosphopantothenate:L-cysteine ligase | (R)-4'-phosphopantothenate + L-cysteine zwitterion + CTP(3-) <=> H(+) + diphosphate(3-) + CMP + N-[(R)-4-phosphonatopantothenoyl]-L-cysteinate | intracellular | 6.3.2.5 | BSVBI22_B1055 or MetaCyc_GJTI_3293_MONOMER | -
ATP:pantothenate 4'-phosphotransferase | H(+) + N-[(R)-4-phosphonatopantothenoyl]-L-cysteinate + ADP <=> ATP + N-[(R)-pantothenoyl]-L-cysteinate | intracellular | 2.7.1.33 | BSVBI22_A2083 | -
ATP:pantothenate 4'-phosphotransferase | H(+) + (R)-4'-phosphopantothenate + ADP <=> ATP + (R)-pantothenate | intracellular | 2.7.1.33 | BSVBI22_A2083 or MetaCyc_GJTI_2130_MONOMER | -
5,6-Dihydrouracil:NAD+ oxidoreductase | H(+) + NADH(2-) + uracil <=> 5,6-dihydrouracil + NAD(+) | intracellular | 1.3.1.1 | MetaCyc_GJTI_288_MONOMER | -
L-Valine:2-oxoglutarate aminotransferase | 3-methyl-2-oxobutanoate + L-glutamate <=> L-valine zwitterion + 2-oxoglutarate | intracellular | 2.6.1.42, 2.6.1.6 | MetaCyc_GJTI_3161_MONOMER | -

Genes: BSVBI22_A0279, MetaCyc_GJTI_2907_MONOMER, BSVBI22_A0099, BSVBI22_B0931, MetaCyc_GJTI_3167_MONOMER, MetaCyc_GJTI_100_MONOMER, BSVBI22_A1382, BSVBI22_A1383, BSVBI22_B0936, MetaCyc_GJTI_1408_MONOMER, MetaCyc_GJTI_1409_MONOMER, BSVBI22_A0330, MetaCyc_GJTI_335_MONOMER, BSVBI22_A2066, MetaCyc_GJTI_2113_MONOMER, BSVBI22_A0655, MetaCyc_GJTI_662_MONOMER, BSVBI22_A2083, BSVBI22_B1055, MetaCyc_GJTI_3293_MONOMER, MetaCyc_GJTI_2130_MONOMER, BSVBI22_A0331, MetaCyc_GJTI_336_MONOMER, BSVBI22_A1374, MetaCyc_GJTI_1400_MONOMER, BSVBI22_A1091, MetaCyc_GJTI_1111_MONOMER, MetaCyc_GJTI_288_MONOMER, MetaCyc_GJTI_3161_MONOMER